Genome-scale model of Yarrowia lipolytica W29 (yhong075-sketch/iyali26_gem): Valine, leucine and isoleucine biosynthesis
Organism: Yarrowia lipolytica
24 reactions and 13 genes.

reaction | equation | compartment | EC | gene rule | PMID
R13: 2-aceto-2-hydroxybutanoate synthase | pyruvate + 2-oxobutanoate -> (S)-2-acetyl-2-hydroxybutanoate + carbon dioxide | mitochondria | 2.2.1.6 | YALI1_C00293g or (YALI1_C13355g and YALI1_C00293g) | -
R497: ketol-acid reductoisomerase (2-aceto-2-hydroxybutanoate) | H+_p+1 + (S)-2-acetyl-2-hydroxybutanoate + NADPH -> NADP(+)_C21H28N7O17P3 + (2R,3R)-2,3-dihydroxy-3-methylpentanoate | mitochondria | 1.1.1.86 | YALI1_D03952g | -
R280: dihydroxy-acid dehydratase (2,3-dihydroxy-3-methylpentanoate) | (2R,3R)-2,3-dihydroxy-3-methylpentanoate -> H2O + (S)-3-methyl-2-oxopentanoate + H+_p+1 | mitochondria | 4.2.1.9 | YALI1_C32276g | -
R492: isoleucine transaminase | 2-oxoglutarate + L-isoleucine <-> L-glutamate + (S)-3-methyl-2-oxopentanoate + H+_p+1 | mitochondria | 2.6.1.42 | COBRAProtein36 | -
R521: leucine transaminase | 2-oxoglutarate + L-leucine <-> L-glutamate + 4-methyl-2-oxopentanoate | mitochondria | 2.6.1.42, 2.6.1.1, 2.6.1.57, 2.6.1.67, 2.6.1.88, 2.6.1.6 | COBRAProtein36 | -
R797: valine transaminase, mitochondiral | 2-oxoglutarate + L-valine <-> L-glutamate + 3-methyl-2-oxobutanoate | mitochondria | 2.6.1.42, 2.6.1.6 | COBRAProtein36 | -
R22: 2-isopropylmalate synthase | H2O + 3-methyl-2-oxobutanoate + acetyl-CoA -> 2-isopropylmalate + coenzyme A | mitochondria | 2.3.3.13 | YALI1_B09592g | -
R27: 2-oxo-4-methyl-3-carboxypentanoate decarboxylation | (2S)-2-isopropyl-3-oxosuccinate -> carbon dioxide + 4-methyl-2-oxopentanoate | mitochondria | 1.1.1.85 | COBRAProtein36 | -
R44: 3-isopropylmalate dehydratase | (2R,3S)-3-isopropylmalate <-> H2O + 2-isopropylmaleic acid + 2 H+_p+1 | cytoplasm | 4.2.1.33 | YALI1_B02345g | -
R20: 2-isopropylmalate hydratase | H2O + 2-isopropylmaleic acid + 2 H+_p+1 <-> 2-isopropylmalate | cytoplasm | 4.2.1.33 | YALI1_B02345g | -
R45: 3-isopropylmalate dehydrogenase | (2R,3S)-3-isopropylmalate + NAD -> (2S)-2-isopropyl-3-oxosuccinate + NADH | cytoplasm | 1.1.1.85 | COBRAProtein47 | -
R26: 2-oxo-4-methyl-3-carboxypentanoate decarboxylation | (2S)-2-isopropyl-3-oxosuccinate -> 4-methyl-2-oxopentanoate + carbon dioxide | cytoplasm | 1.1.1.85 | COBRAProtein36 | - Closed in the default model.
R77: acetolactate synthase | 2 pyruvate -> H+_p+1 + carbon dioxide + 2-acetyllactic acid | mitochondria | 1.1.1.86, 2.2.1.6 | YALI1_C00293g or (YALI1_C13355g and YALI1_C00293g) | -
R279: dihydroxy-acid dehydratase (2,3-dihydroxy-3-methylbutanoate) | (R)-2,3-dihydroxy-3-methylbutanoate -> H2O + 3-methyl-2-oxobutanoate | mitochondria | 4.2.1.9 | YALI1_C32276g | -
R491: isoleucine transaminase | 2-oxoglutarate + L-isoleucine -> L-glutamate + (S)-3-methyl-2-oxopentanoate + H+_p+1 | cytoplasm | 2.6.1.42 | COBRAProtein36 | - Closed in the default model.
R493: isoleucyl-tRNA synthetase | ATP + L-isoleucine + tRNA(Ile) -> AMP + diphosphate + Ile-tRNA(Ile) | cytoplasm | 6.1.1.5 | COBRAProtein454 | -
R494: isoleucyl-tRNA synthetase | ATP + L-isoleucine + tRNA(Ile), mitchondrial -> AMP + diphosphate + Ile-tRNA(Ile) | mitochondria | 6.1.1.5 | YALI1_C15180g | -
R520: leucine transaminase | 2-oxoglutarate + L-leucine -> L-glutamate + 4-methyl-2-oxopentanoate | cytoplasm | 2.6.1.42, 2.6.1.1, 2.6.1.57, 2.6.1.67, 2.6.1.88, 2.6.1.6 | COBRAProtein36 | - Closed in the default model.
R522: leucyl-tRNA synthetase | ATP + L-leucine + tRNA(Leu) -> AMP + diphosphate + Leu-tRNA(Leu) | cytoplasm | 6.1.1.4 | COBRAProtein475 | -
R523: leucyl-tRNA synthetase | ATP + L-leucine + tRNA(Leu), mitchondrial -> AMP + diphosphate + Leu-tRNA(Leu) | mitochondria | 6.1.1.4 | YALI1_F03527g | -
R796: valine transaminase | 2-oxoglutarate + L-valine -> L-glutamate + 3-methyl-2-oxobutanoate | cytoplasm | 2.6.1.42, 2.6.1.6 | COBRAProtein36 | - Closed in the default model.
R21: 2-isopropylmalate synthase | H2O + 3-methyl-2-oxobutanoate + acetyl-CoA -> 2-isopropylmalate + coenzyme A | cytoplasm | 2.3.3.13 | YALI1_B09592g | -
R798: valyl-tRNA synthetase | ATP + L-valine + tRNA(Val) -> AMP + diphosphate + Val-tRNA(Val) | cytoplasm | 6.1.1.9 | YALI1_F26873g | -
R799: valyl-tRNA synthetase | ATP + L-valine + tRNA(Val), mitchondrial -> AMP + diphosphate + Val-tRNA(Val) | mitochondria | 6.1.1.9 | YALI1_F26873g | -

Genes: YALI1_C00293g, YALI1_C13355g, YALI1_B02345g, YALI1_B09592g, COBRAProtein36, COBRAProtein47, YALI1_C32276g, COBRAProtein454, YALI1_C15180g, YALI1_D03952g, COBRAProtein475, YALI1_F03527g, YALI1_F26873g